Murein Recycling in an organism or community that the file does not name
Subsystem of lane821s003036_shovill (franciscozorrilla/soil_auxo), a genome-scale metabolic model of an organism or community that the file does not name. It holds 6 reactions and 5 genes.
The model file names no subsystems; reactions are grouped by the subsystem or pathway that their identifiers have in BiGG, VMH, KEGG or MetaCyc, so a group may be only a fragment of its pathway.

1. Murein D,D-endopeptidase (murein3px4p) (periplasm) (MDDEP2pp)
   H2O + Two disacharide linked murein units, tripeptide crosslinked tetrapeptide (A2pm->D-ala) (middle of chain) -> Two linked disacharide tetrapeptide and tripeptide murein units (uncrosslinked, middle of chain)  (periplasm)
   Genes: contig00001_971
   MetaNetX MNXR101435

2. Murein lytic transglycosylase (murein4p3p) (periplasm) (MLTGY2pp)
   Two linked disacharide tetrapeptide and tripeptide murein units (uncrosslinked, middle of chain) -> N-Acetyl-D-glucosamine(anhydrous)N-Acetylmuramyl-tripeptide + N-Acetyl-D-glucosamine(anhydrous)N-Acetylmuramyl-tetrapeptide  (periplasm)
   MetaNetX MNXR143246

3. N-Acetyl-D-glucosamine(anhydrous)N-Acetylmuramyl-tripeptide amidase (periplasm) (AGM3PApp)
   N-Acetyl-D-glucosamine(anhydrous)N-Acetylmuramyl-tripeptide + H2O -> L-alanine-D-glutamate-meso-2,6-diaminoheptanedioate + N-Acetyl-D-glucosamine(anhydrous)N-Acetylmuramic acid  (periplasm)
   Genes: contig00003_674
   MetaNetX MNXR95543

4. Tripeptide (LalaDgluMdap) transport via ABC system (periplasm) (3PEPTabcpp)
   L-alanine-D-glutamate-meso-2,6-diaminoheptanedioate [periplasm] + ATP [cytosol] + H2O [cytosol] -> L-alanine-D-glutamate-meso-2,6-diaminoheptanedioate [cytosol] + ADP [cytosol] + H+ [cytosol] + Phosphate [cytosol]
   Genes: contig00004_58 and contig00004_59 and contig00005_192
   MetaNetX MNXR94970

5. UDP-N-acetylmuramate:L-alanyl-gamma-D-glutamyl-meso-diaminopimelate ligase (UM3PL)
   L-alanine-D-glutamate-meso-2,6-diaminoheptanedioate + ATP + UDP-N-acetylmuramate -> ADP + H+ + Phosphate + UDP-N-acetylmuramoyl-L-alanyl-D-gamma-glutamyl-meso-2,6-diaminopimelate  (cytosol)
   MetaNetX MNXR143440

6. N-Acetyl-D-glucosamine(anhydrous)N-Acetylmuramyl-tetrapeptide amidase (periplasm) (AGM4PApp)
   N-Acetyl-D-glucosamine(anhydrous)N-Acetylmuramyl-tetrapeptide + H2O -> L-alanine-D-glutamate-meso-2,6-diaminoheptanedioate-D-alanine + N-Acetyl-D-glucosamine(anhydrous)N-Acetylmuramic acid  (periplasm)
   Genes: contig00003_674
   MetaNetX MNXR95546